One subsystem of Model Exported from COBRA Toolbox (hongzhonglu/yeast_GEM_multi_omics_analysis), a genome-scale metabolic model of Saccharomyces cerevisiae S288C: 15 reactions and 20 genes.

1. deoxyribokinase
   2-deoxy-D-ribose + ATP → 2-deoxy-D-ribose 5-phosphate + ADP + H+  (cytoplasm)
   Genes: RBK1 [YCR036W]

2. phosphoglucomutase
   D-glucose 6-phosphate ⇌ D-glucose 1-phosphate  (cytoplasm)
   Genes: PGM2 [YMR105C] or PGM1 [YKL127W]

3. phosphopentomutase
   alpha-D-ribose 1-phosphate(2-) ⇌ ribose-5-phosphate  (cytoplasm)
   Genes: PGM1 [YKL127W] or PGM2 [YMR105C] or PRM15 [YMR278W]

4. phosphoribosylpyrophosphate synthetase
   ATP + ribose-5-phosphate → AMP + H+ + PRPP  (cytoplasm)
   Genes: (PRS1 [YKL181W] and PRS2 [YER099C]) or (PRS1 [YKL181W] and PRS3 [YHL011C]) or (PRS1 [YKL181W] and PRS4 [YBL068W]) or (PRS2 [YER099C] and PRS5 [YOL061W]) or (PRS4 [YBL068W] and PRS5 [YOL061W])

5. ribose-5-phosphate isomerase
   D-ribulose 5-phosphate ⇌ ribose-5-phosphate  (cytoplasm)
   Genes: RKI1 [YOR095C]

6. transketolase 1
   D-xylulose 5-phosphate + ribose-5-phosphate ⇌ glyceraldehyde 3-phosphate + sedoheptulose 7-phosphate  (cytoplasm)
   Genes: TKL2 [YBR117C] or TKL1 [YPR074C]

7. transaldolase
   glyceraldehyde 3-phosphate + sedoheptulose 7-phosphate ⇌ D-erythrose 4-phosphate + D-fructose 6-phosphate  (cytoplasm)
   Genes: NQM1 [YGR043C] or TAL1 [YLR354C]

8. transketolase 2
   D-erythrose 4-phosphate + D-xylulose 5-phosphate ⇌ D-fructose 6-phosphate + glyceraldehyde 3-phosphate  (cytoplasm)
   Genes: TKL2 [YBR117C] or TKL1 [YPR074C]

9. ribokinase
   ATP + D-ribose → ADP + H+ + ribose-5-phosphate  (cytoplasm)
   Genes: RBK1 [YCR036W]
   Note: KEGG ID curated (PR #220)

10. D-Gluconate:NADP+ 5-oxidoreductase
   H+ + NADPH + 5-dehydro-D-gluconate → NADP(+) + D-gluconate  (cytoplasm)

11. glucose 6-phosphate dehydrogenase
   D-glucose 6-phosphate + NADP(+) → 6-O-phosphono-D-glucono-1,5-lactone + H+ + NADPH  (cytoplasm)
   Genes: ZWF1 [YNL241C]

12. 6-phosphogluconolactonase
   6-O-phosphono-D-glucono-1,5-lactone + H2O → 6-phospho-D-gluconate + H+  (cytoplasm)
   Genes: SOL4 [YGR248W] or SOL3 [YHR163W]

13. phosphogluconate dehydrogenase
   6-phospho-D-gluconate + NADP(+) → CO2 + D-ribulose 5-phosphate + NADPH  (cytoplasm)
   Genes: GND2 [YGR256W] or GND1 [YHR183W]

14. ribulose 5-phosphate 3-epimerase
   D-ribulose 5-phosphate ⇌ D-xylulose 5-phosphate  (cytoplasm)
   Genes: RPE1 [YJL121C]

15. 6-phosphogluconate phosphatase
   6-phospho-D-gluconate + H2O → phosphate + D-gluconate  (cytoplasm)
   Note: metabolites observed in metabolomics data (PR #156) | model.S(610,3928) curated (PR #222)

Genes: SOL4, SOL3, RBK1, ZWF1, PGM2, PGM1, GND2, GND1, PRM15, PRS1, PRS2, PRS3, PRS4, PRS5, RKI1, RPE1, NQM1, TAL1, TKL2, TKL1

Subsystem: Pentose phosphate pathway